4-amino-2-methyl-5-diphosphomethylpyrimidine biosynthesis II in an organism or community that the file does not name
Subsystem of output_orthofinder_from_ec042 (PaulineGHG/aucomana), a genome-scale metabolic model of an organism or community that the file does not name. It holds 5 reactions and 5 genes.

- ATP + pyridoxine => H+ + ADP + pyridoxine 5'-phosphate in the cytosol. pyridoxine kinase, encoded by (SF1661) or (SF2473).
- dioxygen + pyridoxine 5'-phosphate => hydrogen peroxide + pyridoxal 5'-phosphate in the cytosol. pyridoxamine 5'-phosphate oxidase, encoded by SF1663.
- 5-phospho-β-D-ribosylamine + L-glutamate + diphosphate <=> 5-phospho-α-D-ribose 1-diphosphate + L-glutamine + H2O in the cytosol. amidophosphoribosyltransferase, encoded by SF2388.
- pyridoxal + ATP => pyridoxal 5'-phosphate + H+ + ADP in the cytosol. pyridoxine kinase, encoded by (SF1661) or (SF2473).
- 4-amino-2-methyl-5-(phosphooxymethyl)pyrimidine + ATP => 4-amino-2-methyl-5-(diphosphooxymethyl)pyrimidine + ADP in the cytosol. phosphomethylpyrimidine kinase, encoded by SF2165.

Genes: SF1661, SF2473, SF1663, SF2388, SF2165